Ubiquinone and other terpenoid-quinone biosynthesis in Streptococcus uberis (strain ATCC BAA-854 / 0140J)
Subsystem of Path2Models BMID000000141797, a genome-scale metabolic model of Streptococcus uberis (strain ATCC BAA-854 / 0140J). It holds 4 reactions and 2 genes.
The model assigns no subsystems; reactions are grouped by the KEGG pathway of their KEGG reaction, so a group may be only a fragment of its pathway. Arrows are two-way because the pipeline did not curate directions.

1. all-trans-polyprenyl diphosphate:1,4-dihydroxy-2-naphthoate polyprenyltransferase, EC 2.5.1.74
   1,4-dihydroxy-2-naphthoate + all-trans-Octaprenyl diphosphate <=> diphosphate(3-) + CO(2) + 2-Demethylmenaquinone  (intracellular)
   Genes: SUB0102
   KEGG R05617

2. R06858, EC 2.5.1.-
   1,4-dihydroxy-2-naphthoate + Phytyl diphosphate <=> diphosphate(3-) + CO(2) + demethylphylloquinone  (intracellular)
   Genes: SUB0102
   KEGG R06858

3. L-tyrosine:2-oxoglutarate aminotransferase, EC 2.6.1.1, 2.6.1.5, 2.6.1.57, 2.6.1.9
   2-oxoglutarate + L-tyrosine zwitterion <=> 3-(4-hydroxyphenyl)pyruvate + L-glutamate  (intracellular)
   Genes: SUB0639
   KEGG R00734

4. chorismate hydroxymutase, EC 5.4.4.2, 5.4.99.6
   chorismate(2-) <=> isochorismate(2-)  (intracellular)
   KEGG R01717

Genes: SUB0102, SUB0639